KBase model GCF_000738435.1: Pentose phosphate pathway
Organism: Planktomarina temperata RCA23
18 reactions and 21 genes.
The model file names no subsystems; reactions are grouped by the subsystem or pathway that their identifiers have in BiGG, VMH, KEGG or MetaCyc, so a group may be only a fragment of its pathway.

reaction | equation | compartment | EC | gene rule | PMID
ATP:D-ribose 5-phosphotransferase | ATP + D-Ribose ⇌ ADP + H+ + ribose-5-phosphate | cytosol | 2.7.1.15 | RCA23_RS12630 and RCA23_RS15600 and RCA23_RS12565 | -
D-ribose-5-phosphate aldose-ketose-isomerase | ribose-5-phosphate ⇌ D-Ribulose5-phosphate | cytosol | 5.3.1.6 | RCA23_RS14100 | -
D-Ribulose-5-phosphate 3-epimerase | D-Ribulose5-phosphate ⇌ D-Xylulose5-phosphate | cytosol | 5.1.3.1 | RCA23_RS00665 | -
Sedoheptulose-7-phosphate:D-glyceraldehyde-3-phosphate glycolaldehyde transferase | Glyceraldehyde3-phosphate + Sedoheptulose7-phosphate ⇌ ribose-5-phosphate + D-Xylulose5-phosphate | cytosol | 2.2.1.1 | (RCA23_RS01340 and RCA23_RS07515) or RCA23_RS01355 or RCA23_RS01350 | -
ATP:D-ribose-5-phosphate diphosphotransferase | ATP + ribose-5-phosphate ⇌ AMP + H+ + PRPP | cytosol | 2.7.6.1 | RCA23_RS10670 | -
D-Ribose 1,5-phosphomutase | Ribose 1-phosphate ⇌ ribose-5-phosphate | cytosol | 5.4.2.2, 5.4.2.7 | RCA23_RS01025 | -
2-Deoxy-D-ribose 1-phosphate 1,5-phosphomutase | deoxyribose-1-phosphate ⇌ deoxyribose-5-phosphate | cytosol | 5.4.2.7 | RCA23_RS01025 | -
2-deoxy-D-ribose-5-phosphate acetaldehyde-lyase (D-glyceraldehyde-3-phosphate-forming) | deoxyribose-5-phosphate ⇌ Acetaldehyde + Glyceraldehyde3-phosphate | cytosol | 4.1.2.4 | RCA23_RS00660 | -
2-dehydro-3-deoxy-D-gluconate-6-phosphate D-glyceraldehyde-3-phosphate-lyase | 2-Keto-3-deoxy-6-phosphogluconate ⇌ Pyruvate + Glyceraldehyde3-phosphate | cytosol | 4.1.2.-, 4.1.2.14 | RCA23_RS08660 | -
sedoheptulose-7-phosphate:D-glyceraldehyde-3-phosphate glyceronetransferase | Glyceraldehyde3-phosphate + Sedoheptulose7-phosphate ⇌ D-fructose-6-phosphate + D-Erythrose4-phosphate | cytosol | 2.2.1.2 | RCA23_RS04685 | -
Deoxyribokinase | ADP + H+ + deoxyribose-5-phosphate ⇌ ATP + Thyminose | cytosol | 2.7.1.15 | RCA23_RS12630 and RCA23_RS15600 and RCA23_RS12565 | -
beta-D-Glucose-6-phosphate:NADP+ 1-oxoreductase | NADP + beta-D-Glucose 6-phosphate ⇌ NADPH + H+ + 6-phospho-D-glucono-1-5-lactone | cytosol | 1.1.1.49 | RCA23_RS08455 | -
6-Phospho-D-glucono-1,5-lactone lactonohydrolase | H2O + 6-phospho-D-glucono-1-5-lactone → H+ + 6-Phospho-D-gluconate | cytosol | 3.1.1.31 | RCA23_RS08450 | -
6-Phospho-D-gluconate hydro-lyase(2-dehydro-3-deoxy-6-phospho-D-gluconate-forming) | 6-Phospho-D-gluconate → H2O + 2-Keto-3-deoxy-6-phosphogluconate | cytosol | 4.2.1.12 | RCA23_RS08655 | -
ATP:2-dehydro-3-deoxy-D-gluconate 6-phosphotransferase | ATP + 2-keto-3-deoxygluconate ⇌ ADP + H+ + 2-Keto-3-deoxy-6-phosphogluconate | cytosol | 2.7.1.178, 2.7.1.45 | RCA23_RS01450 | -
6-Phospho-D-gluconate:NADP+ 2-oxidoreductase (decarboxylating) | NADP + 6-Phospho-D-gluconate → NADPH + CO2 + D-Ribulose5-phosphate | cytosol | 1.1.1.351, 1.1.1.44 | RCA23_RS00955 | -
D-Glucono-1,5-lactone lactonohydrolase | H2O + Gluconolactone → H+ + GLCN | cytosol | 3.1.1.17 | RCA23_RS12560 | -
D-gluconate hydro-lyase (2-dehydro-3-deoxy-D-gluconate-forming) | GLCN → H2O + 2-keto-3-deoxygluconate | cytosol | 4.2.1.140, 4.2.1.39 | RCA23_RS11965 | -

Genes: RCA23_RS11965, RCA23_RS08660, RCA23_RS14100, RCA23_RS12630, RCA23_RS15600, RCA23_RS12565, RCA23_RS08655, RCA23_RS01450, RCA23_RS00665, RCA23_RS08450, RCA23_RS04685, RCA23_RS01025, RCA23_RS00660, RCA23_RS10670, RCA23_RS00955, RCA23_RS01340, RCA23_RS07515, RCA23_RS01355, RCA23_RS01350, RCA23_RS08455, RCA23_RS12560